EMBL GEMs Prevotella loescheii DSM 19665 JCM 12249 ATCC 15930: Arginine and proline metabolism
Organism: Prevotella loescheii DSM 19665 JCM 12249 ATCC 15930
3 reactions and 5 genes.
The model file names no subsystems; reactions are grouped by the subsystem or pathway that their identifiers have in BiGG, VMH, KEGG or MetaCyc, so a group may be only a fragment of its pathway.

1. Aminopeptidase (pro-gly)
   H2O + L-Prolinylglycine -> Glycine + L-Proline  (cytosol)
   Genes: F453_RS0106580 [WP_009235854_1] or F453_RS0102170 [WP_018966525_1]

2. Arginine decarboxylase, EC 4.1.1.19
   L-Arginine + H+ -> Agmatine + CO2  (cytosol)
   Genes: speA [WP_018966717_1]

3. Carbamoyl-phosphate synthase (glutamine-hydrolysing), EC 6.3.5.5
   2 ATP + L-Glutamine + H2O + Bicarbonate -> 2 ADP + Carbamoyl phosphate + L-Glutamate + 2 H+ + Phosphate  (cytosol)
   Genes: carB [WP_018967501_1] or (carB [WP_018967501_1] and carA [WP_018967502_1])

Genes: F453_RS0106580, F453_RS0102170, speA, carB, carA